Lactobacillus taiwanensis strain 609q (Tjmoutinho/Lactobacillus): Fatty acid elongation
Organism: Lactobacillus taiwanensis
6 reactions and 1 gene.
The model file names no subsystems; reactions are grouped by the subsystem or pathway that their identifiers have in BiGG, VMH, KEGG or MetaCyc, so a group may be only a fragment of its pathway.

1. Hexanoyl-CoA:acetyl-CoA C-acyltransferase (rxn03248_c), EC 2.3.1.16
   Acetyl-CoA + Hexanoyl-CoA <-> CoA + 3-Oxooctanoyl-CoA  (cytosol)
   Genes: 508451_._5_._peg_._427

2. Octanoyl-CoA:acetyl-CoA C-acyltransferase (rxn02680_c), EC 2.3.1.16
   Acetyl-CoA + Octanoyl-CoA <-> CoA + 3-Oxodecanoyl-CoA  (cytosol)
   Genes: 508451_._5_._peg_._427

3. myristoyl-CoA:acetylCoA C-myristoyltransferase (rxn02804_c), EC 2.3.1.155, 2.3.1.16
   Acetyl-CoA + Myristoyl-CoA <-> CoA + 3-Oxopalmitoyl-CoA  (cytosol)
   Genes: 508451_._5_._peg_._427

4. Decanoyl-CoA:acetyl-CoA C-acyltransferase (rxn03243_c), EC 2.3.1.16
   Acetyl-CoA + Decanoyl-CoA <-> CoA + 3-Oxododecanoyl-CoA  (cytosol)
   Genes: 508451_._5_._peg_._427

5. butanoyl-CoA:acetyl-CoA C-butanoyltransferase (rxn00874_c), EC 2.3.1.16, 2.3.1.9
   Acetyl-CoA + Butyryl-CoA <-> CoA + 3-Oxohexanoyl-CoA  (cytosol)
   Genes: 508451_._5_._peg_._427 or 508451_._5_._peg_._427

6. Lauroyl-CoA:acetyl-CoA C-acyltransferase (rxn06510_c), EC 2.3.1.16
   Acetyl-CoA + Lauroyl-CoA <-> CoA + 3-Oxotetradecanoyl-CoA  (cytosol)
   Genes: 508451_._5_._peg_._427